One carbon pool by folate - Brucella suis VBI22
KEGG pathway bsv00670
Organism: Brucella suis VBI22 (Prokaryotes > Bacteria > Alphaproteobacteria > Brucella)
The steps and any description are KEGG's general ones. This genome's genes are matched to them by orthology.
Class: Metabolism > Metabolism of cofactors and vitamins

## Betaine biosynthesis, choline => betaine (module M00555, complete in this genome)
Step 1: Choline => Betaine aldehyde. Choline + Acceptor <=> Betaine aldehyde + Reduced acceptor (R01025, EC 1.1.99.1). Catalysed by choline dehydrogenase: betA (BSVBI22_A0549).
Step 2: Betaine aldehyde => Betaine. Betaine aldehyde + NAD+ + H2O <=> Betaine + NADH + 2 H+ (R02565, EC 1.2.1.8). Catalysed by betaine-aldehyde dehydrogenase: betB (BSVBI22_A0548). Alternatively: Betaine aldehyde + NADP+ + H2O <=> Betaine + NADPH + 2 H+ (R02566, EC 1.2.1.8). Catalysed by betaine-aldehyde dehydrogenase: betB.

## C1-unit interconversion, prokaryotes (module M00140, partly present)
Step 1: Tetrahydrofolate <=> 5,10-Methylenetetrahydrofolate. 5,10-Methylenetetrahydrofolate + Glycine + H2O <=> Tetrahydrofolate + L-Serine (R00945, EC 2.1.2.1). Catalysed by glycine hydroxymethyltransferase: glyA (BSVBI22_A0761).
Step 2: 5,10-Methylenetetrahydrofolate <=> 5,10-Methenyltetrahydrofolate. 5,10-Methylenetetrahydrofolate + NADP+ <=> 5,10-Methenyltetrahydrofolate + NADPH (R01220, EC 1.5.1.5). Catalysed by methylenetetrahydrofolate dehydrogenase (NADP+) / methenyltetrahydrofolate cyclohydrolase: folD (BSVBI22_B0773).
Step 3: 5,10-Methenyltetrahydrofolate <=> 10-Formyltetrahydrofolate. 5,10-Methenyltetrahydrofolate + H2O <=> 10-Formyltetrahydrofolate + H+ (R01655, EC 3.5.4.9). Catalysed by methylenetetrahydrofolate dehydrogenase (NADP+) / methenyltetrahydrofolate cyclohydrolase: folD.
Step 4: 10-Formyltetrahydrofolate <=> Tetrahydrofolate. Reaction R00943. No gene is listed for this step.

## Methionine degradation (module M00035, partly present)
Step 1: L-Methionine => S-Adenosyl-L-methionine. Orthophosphate + Diphosphate + S-Adenosyl-L-methionine <=> ATP + L-Methionine + H2O (R00177, EC 2.5.1.6). Catalysed by S-adenosylmethionine synthetase: metK (BSVBI22_A2156).
Step 2: S-Adenosyl-L-methionine => S-Adenosyl-L-homocysteine. Reaction R04858. No gene is listed for this step.
Step 3: S-Adenosyl-L-homocysteine => L-Homocysteine. S-Adenosyl-L-homocysteine + H2O <=> Adenosine + L-Homocysteine (R00192, EC 3.13.2.1). Catalysed by adenosylhomocysteinase: ahcY (BSVBI22_A2093).
Step 4: L-Serine + L-Homocysteine => L-Cystathionine. Reaction R01290. No gene is listed for this step.

## Further reactions
  5-Methyltetrahydrofolate <=> Tetrahydrofolate. 5-Methyltetrahydrofolate + L-Homocysteine <=> Tetrahydrofolate + L-Methionine (R00946, EC 2.1.1.13). Catalysed by 5-methyltetrahydrofolate--homocysteine methyltransferase: metH (BSVBI22_A0188).
  Tetrahydrofolate <=> 5,10-Methylenetetrahydrofolate. [Protein]-S8-aminomethyldihydrolipoyllysine + Tetrahydrofolate <=> Dihydrolipoylprotein + 5,10-Methylenetetrahydrofolate + Ammonia (R04125, EC 2.1.2.10). Catalysed by glycine cleavage system T protein (aminomethyltransferase): gcvT (BSVBI22_B0719).
  5,10-Methylenetetrahydrofolate <=> Dihydrofolate. dUMP + 5,10-Methylenetetrahydrofolate <=> Dihydrofolate + dTMP (R02101, EC 2.1.1.45). Catalysed by thymidylate synthase: thyA (BSVBI22_A1393).
  Dihydrofolate <=> Tetrahydrofolate. Tetrahydrofolate + NAD+ <=> Dihydrofolate + NADH + H+ (R00936, EC 1.5.1.3). Catalysed by dihydrofolate reductase: folA (BSVBI22_A1392).
  Dihydrofolate <=> Tetrahydrofolate. Tetrahydrofolate + NADP+ <=> Dihydrofolate + NADPH + H+ (R00939, EC 1.5.1.3). Catalysed by dihydrofolate reductase: folA.
  5,10-Methylenetetrahydrofolate => 5-Methyltetrahydrofolate. 5-Methyltetrahydrofolate + NAD+ <=> 5,10-Methylenetetrahydrofolate + NADH + H+ (R07168, EC 1.5.1.54). Catalysed by methylenetetrahydrofolate reductase (NADH): metF (BSVBI22_A1444).
  5,10-Methenyltetrahydrofolate => Folinic acid. Folinic acid <=> 5,10-Methenyltetrahydrofolate + H2O (R02300, EC 2.1.2.10). Catalysed by glycine cleavage system T protein (aminomethyltransferase): gcvT.
  Folinic acid => 5,10-Methenyltetrahydrofolate. ATP + Folinic acid + H+ <=> ADP + Orthophosphate + 5,10-Methenyltetrahydrofolate (R02301, EC 6.3.3.2). Catalysed by 5-formyltetrahydrofolate cyclo-ligase: BSVBI22_A1719.
  5,10-Methenyltetrahydrofolate => Tetrahydrofolate. 5'-Phosphoribosylglycinamide + 5,10-Methenyltetrahydrofolate + H2O <=> 5'-Phosphoribosyl-N-formylglycinamide + Tetrahydrofolate (R04326, EC 2.1.2.2). Catalysed by phosphoribosylglycinamide formyltransferase 1: purN (BSVBI22_A0705).
  10-Formyltetrahydrofolate => Tetrahydrofolate. 10-Formyltetrahydrofolate + H2O <=> Formate + Tetrahydrofolate (R00944, EC 3.5.1.10). Catalysed by formyltetrahydrofolate deformylase: purU (BSVBI22_B0900).
  10-Formyltetrahydrofolate <=> Tetrahydrofolate. 10-Formyltetrahydrofolate + 5'-Phosphoribosylglycinamide <=> Tetrahydrofolate + 5'-Phosphoribosyl-N-formylglycinamide (R04325, EC 2.1.2.2). Catalysed by phosphoribosylglycinamide formyltransferase 1: purN.
  10-Formyltetrahydrofolate <=> Tetrahydrofolate. 10-Formyltetrahydrofolate + 1-(5'-Phosphoribosyl)-5-amino-4-imidazolecarboxamide <=> Tetrahydrofolate + 1-(5'-Phosphoribosyl)-5-formamido-4-imidazolecarboxamide (R04560, EC 2.1.2.3). Catalysed by phosphoribosylaminoimidazolecarboxamide formyltransferase / IMP cyclohydrolase: purH (BSVBI22_A1812).
  Folate => Tetrahydrofolate. Tetrahydrofolate + 2 NAD+ <=> Folate + 2 NADH + 2 H+ (R00937, EC 1.5.1.3). Catalysed by dihydrofolate reductase: folA.
  Folate => Tetrahydrofolate. Tetrahydrofolate + 2 NADP+ <=> Folate + 2 NADPH + 2 H+ (R00940, EC 1.5.1.3). Catalysed by dihydrofolate reductase: folA.
  Folate <=> Dihydrofolate. Dihydrofolate + NAD+ <=> Folate + NADH + H+ (R02235, EC 1.5.1.3). Catalysed by dihydrofolate reductase: folA.
  Folate <=> Dihydrofolate. Dihydrofolate + NADP+ <=> Folate + NADPH + H+ (R02236, EC 1.5.1.3). Catalysed by dihydrofolate reductase: folA.

## Other genes on the map
  gcvP (BSVBI22_B0717): glycine dehydrogenase [K00281; EC 1.4.4.2]
  lpdA-1 (BSVBI22_A1122): dihydrolipoamide dehydrogenase [K00382; EC 1.8.1.4]
  lpdA-2 (BSVBI22_A1914): dihydrolipoamide dehydrogenase [K00382; EC 1.8.1.4]
  lpdA-3 (BSVBI22_B0521): dihydrolipoamide dehydrogenase [K00382; EC 1.8.1.4]
  gcvH (BSVBI22_B0718): glycine cleavage system protein H [K02437]

## Modules complete in this genome
  Tetrahydrofolate biosynthesis, GTP => THF (M00126)
  Betaine biosynthesis, choline => betaine (M00555)
  Glycine cleavage system (M00621)
